One subsystem of Path2Models BMID000000142389, a genome-scale metabolic model of Arthrospira platensis (strain NIES-39 / IAM M-135): 5 reactions and 6 genes.
The model assigns no subsystems; reactions are grouped by the KEGG pathway of their KEGG reaction, so a group may be only a fragment of its pathway. Arrows are two-way because the pipeline did not curate directions.

reaction | equation | compartment | EC | gene rule | PMID
L-Alanine:NAD+ oxidoreductase (deaminating) | H2O + L-alanine zwitterion + NAD(+) <-> H(+) + NADH(2-) + NH4(+) + pyruvate | intracellular | 1.4.1.1 | NIES39_C01790 | -
L-glutamate:NAD+ oxidoreductase (deaminating) | H2O + NAD(+) + L-glutamate <-> H(+) + NADH(2-) + NH4(+) + 2-oxoglutarate | intracellular | 1.4.1.2, 1.4.1.3, 1.4.1.4 | NIES39_E01630 or NIES39_C02340 | -
acetyl-CoA:phosphate acetyltransferase | CoA + acetyl phosphate(2-) <-> acetyl-CoA(4-) + phosphate | intracellular | 2.3.1.8 | NIES39_Q00600 | -
(5-L-glutamyl)-peptide:taurine 5-glutamyltransferase | taurine + (5-L-Glutamyl)-peptide <-> a peptide + 5-Glutamyl-taurine | intracellular | 2.3.2.2 | NIES39_O04730 | -
ATP:acetate phosphotransferase | acetyl phosphate(2-) + ADP <-> acetate + ATP | intracellular | 2.7.2.1, 2.7.2.15 | NIES39_L03090 | -

Genes: NIES39_C01790, NIES39_E01630, NIES39_C02340, NIES39_Q00600, NIES39_O04730, NIES39_L03090

Subsystem: Taurine and hypotaurine metabolism